Path2Models BMID000000142099: Nitrogen metabolism
Organism: Ignavibacterium album (strain DSM 19864 / JCM 16511 / NBRC 101810 / Mat9-16)
12 reactions and 12 genes.
The model assigns no subsystems; reactions are grouped by the KEGG pathway of their KEGG reaction, so a group may be only a fragment of its pathway. Arrows are two-way because the pipeline did not curate directions.

- H(+) + L-glutamine zwitterion + ADP + phosphate ⇌ NH4(+) + ATP + L-glutamate in the intracellular. L-Glutamate:ammonia ligase (ADP-forming) (EC 6.3.1.2), encoded by IALB_2718. KEGG R00253.
- H2O + NAD(+) + L-glutamate ⇌ H(+) + NADH(2-) + NH4(+) + 2-oxoglutarate in the intracellular. L-glutamate:NAD+ oxidoreductase (deaminating) (EC 1.4.1.2, 1.4.1.3, 1.4.1.4), encoded by IALB_0298 or IALB_0301 or IALB_2956 or IALB_1074 or IALB_1080. KEGG R00243.
- H2O + NADP(+) + L-glutamate ⇌ H(+) + NH4(+) + 2-oxoglutarate + NADPH in the intracellular. L-Glutamate:NADP+ oxidoreductase (deaminating) (EC 1.4.1.13, 1.4.1.2, 1.4.1.3, 1.4.1.4), encoded by IALB_0298 or IALB_0301 or IALB_2956 or IALB_1074 or IALB_1080. KEGG R00248.
- H(+) + NADH(2-) + 2-oxoglutarate + L-glutamine zwitterion ⇌ NAD(+) + 2 L-glutamate in the intracellular. L-glutamate:NAD+ oxidoreductase (transaminating) (EC 1.4.1.14), encoded by IALB_0298 or IALB_0301 or IALB_1074 or IALB_1080 or IALB_2956 or IALB_2078 or IALB_2490. KEGG R00093.
- H(+) + 2-oxoglutarate + L-glutamine zwitterion + NADPH ⇌ NADP(+) + 2 L-glutamate in the intracellular. L-Glutamate:NADP+ oxidoreductase (transaminating) (EC 1.4.1.13), encoded by IALB_0298 or IALB_0301 or IALB_1074 or IALB_1080 or IALB_2956 or IALB_2078 or IALB_2490. KEGG R00114.
- 5 H(+) + nitrite + 3 NADPH ⇌ NH4(+) + 2 H2O + 3 NADP(+) in the intracellular. Nitrite reductase (NAD(P)H) (EC 1.7.1.4), encoded by IALB_0860 or IALB_0861. KEGG R00789.
- 6 H(+) + nitrite + 6 ferrocytochrome c ⇌ NH4(+) + 2 H2O + 6 ferricytochrome c in the intracellular. ammonia:ferricytochrome-c oxidoreductase (EC 1.7.2.2), encoded by IALB_0860 or IALB_0861. KEGG R05712.
- H2O + 2 ferricytochrome c + dinitrogen ⇌ 2 H(+) + 2 ferrocytochrome c + dinitrogen oxide in the intracellular. nitrogen:ferricytochrome-c oxidoreductase (N2O-forming) (EC 1.7.2.4), encoded by IALB_0848. KEGG R02804.
- 3 H(+) + carbamoyl phosphate(2-) + 2 ADP + phosphate ⇌ CO(2) + NH4(+) + H2O + 2 ATP in the intracellular. Carbon-dioxide:ammonia ligase (ADP-forming,carbamate-phosphorylating) (EC 6.3.4.16), encoded by IALB_2953. KEGG R00149.
- 5 H(+) + 3 NADH(2-) + nitrite ⇌ NH4(+) + 2 H2O + 3 NAD(+) in the intracellular. NIRBD-RXN.c (EC 1.6.6.-, 1.7.1.4), encoded by IALB_0860 or IALB_0861. KEGG R00787.
- 7 H(+) + nitrite + 6 reduced ferredoxin ⇌ NH4(+) + 6 oxidized ferredoxin + 2 H2O in the intracellular. Ammonia:ferredoxin oxidoreductase (EC 1.7.7.1), encoded by IALB_0860 or IALB_0861. KEGG R00790.
- ATP + carbamate ⇌ carbamoyl phosphate(2-) + ADP in the intracellular. ATP:carbamate phosphotransferase (EC 2.7.2.2, 6.3.4.16), encoded by IALB_2953. KEGG R01395.

Genes: IALB_0298, IALB_0301, IALB_2956, IALB_1074, IALB_1080, IALB_2718, IALB_0860, IALB_0861, IALB_0848, IALB_2953, IALB_2078, IALB_2490